# Nitrogen metabolism - Limosilactobacillus reuteri I5007
KEGG pathway lrt00910
Organism: Limosilactobacillus reuteri I5007 (Prokaryotes > Bacteria > Bacilli > Limosilactobacillus)
Genes are placed on KEGG's reference pathway by orthology. The organism may not use every step.
Class: Metabolism > Energy metabolism

Dissimilatory nitrate reduction, nitrate => ammonia (module M00530, partly present):
Step 1: Nitrate => Nitrite. Nitrite + Acceptor + H2O <=> Nitrate + Reduced acceptor (R00798, EC 1.7.99.-). Catalysed by nitrate reductase / nitrite oxidoreductase, alpha subunit: LRI_0965; nitrate reductase / nitrite oxidoreductase, beta subunit: LRI_0966; nitrate reductase gamma subunit: LRI_0968. Alternatively: Nitrate + Hydroquinone <=> Nitrite + Quinone + H2O (R09497, EC 1.7.5.1). Catalysed by nitrate reductase / nitrite oxidoreductase, alpha subunit: LRI_0965; nitrate reductase / nitrite oxidoreductase, beta subunit: LRI_0966; nitrate reductase gamma subunit: LRI_0968.
Step 2: Nitrite => Ammonia. Reaction R00787 or R05712. No gene is listed for this step.

Further reactions:
* Carbamoyl phosphate => Carbamate. ATP + Carbamate <=> ADP + Carbamoyl phosphate (R01395, EC 2.7.2.2). Catalysed by carbamate kinase: LRI_1487.
* Ammonia => L-Glutamine. ATP + L-Glutamate + Ammonia <=> ADP + Orthophosphate + L-Glutamine (R00253, EC 6.3.1.2). Catalysed by glutamine synthetase: LRI_0768.

Other genes on the map:
* LRI_0952: major facilitator superfamily MFS_1 [K02575]
